# Cardiolipin Biosynthesis CL(10:0/i-18:0/19:0/i-19:0) (PW183778)

Organism: Homo sapiens
Category: Metabolic

## Summary
Cardiolipin (CL) is an important component of the inner mitochondrial membrane where it constitutes about 20% of the total lipid composition. It is essential for the optimal function of numerous enzymes that are involved in mitochondrial energy metabolism (Wikipedia). Cardiolipin biosynthesis occurs mainly in the mitochondria, but there also exists an alternative synthesis route for CDP-diacylglycerol that takes place in the endoplasmic reticulum. This second route may supplement this pathway. All membrane-localized enzymes are coloured dark green in the image. First, dihydroxyacetone phosphate (or glycerone phosphate) from glycolysis is used by the cytosolic enzyme glycerol-3-phosphate dehydrogenase [NAD(+)] to synthesize sn-glycerol 3-phosphate. Second, the mitochondrial outer membrane enzyme glycerol-3-phosphate acyltransferase esterifies an acyl-group to the sn-1 position of sn-glycerol 3-phosphate to form 1-acyl-sn-glycerol 3-phosphate (lysophosphatidic acid or LPA). Third, the enzyme 1-acyl-sn-glycerol-3-phosphate acyltransferase converts LPA into phosphatidic acid (PA or 1,2-diacyl-sn-glycerol 3-phosphate) by esterifying an acyl-group to the sn-2 position of the glycerol backbone. PA is then transferred to the inner mitochondrial membrane to continue cardiolipin synthesis. Fourth, magnesium-dependent phosphatidate cytidylyltransferase catalyzes the conversion of PA into CDP-diacylglycerol. Fifth, CDP-diacylglycerol--glycerol-3-phosphate 3-phosphatidyltransferase synthesizes phosphatidylglycerophosphate (PGP). Sixth, phosphatidylglycerophosphatase and protein-tyrosine phosphatase dephosphorylates PGP to form phosphatidylglycerol (PG). Last, cardiolipin synthase catalyzes the synthesis of cardiolipin by transferring a phosphatidyl group from a second CDP-diacylglycerol to PG. It requires a divalent metal cation cofactor.

## References
PMID 16678169, PMID 21173190, PMID 22409430, PMID 18238778, PMID 16460752